# Nucleotide metabolism - Pseudomonas xanthosomatis
KEGG pathway pxa01232
Organism: Pseudomonas xanthosomatis (Prokaryotes > Bacteria > other Gammaproteobacteria > Pseudomonas)
Genes are placed on KEGG's reference pathway by orthology. The organism may not use every step.
Class: Pathway map

Deoxyribonucleotide biosynthesis, ADP/GDP/CDP/UDP => dATP/dGTP/dCTP/dUTP (module M00053, complete in this genome)
1. ADP => dADP. dADP + Thioredoxin disulfide + H2O <=> Thioredoxin + ADP (R02017, EC 1.17.4.1). Catalysed by ribonucleoside-diphosphate reductase alpha chain: KSS93_09570; ribonucleoside-diphosphate reductase beta chain: KSS93_09565.
2. dADP <=> dATP. ATP + dADP <=> ADP + dATP (R01137, EC 2.7.4.6). Catalysed by nucleoside-diphosphate kinase: ndk (KSS93_24845).
3. New starting compound: GDP => dGDP. dGDP + Thioredoxin disulfide + H2O <=> GDP + Thioredoxin (R02019, EC 1.17.4.1). Catalysed by ribonucleoside-diphosphate reductase alpha chain: KSS93_09570; ribonucleoside-diphosphate reductase beta chain: KSS93_09565.
4. dGDP <=> dGTP. ATP + dGDP <=> ADP + dGTP (R01857, EC 2.7.4.6). Catalysed by nucleoside-diphosphate kinase: ndk.
5. New starting compound: CDP => dCDP. dCDP + Thioredoxin disulfide + H2O <=> Thioredoxin + CDP (R02024, EC 1.17.4.1). Catalysed by ribonucleoside-diphosphate reductase alpha chain: KSS93_09570; ribonucleoside-diphosphate reductase beta chain: KSS93_09565.
6. dCDP <=> dCTP. ATP + dCDP <=> ADP + dCTP (R02326, EC 2.7.4.6). Catalysed by nucleoside-diphosphate kinase: ndk.
7. New starting compound: UDP <=> dUDP. dUDP + Thioredoxin disulfide + H2O <=> Thioredoxin + UDP (R02018, EC 1.17.4.1). Catalysed by ribonucleoside-diphosphate reductase alpha chain: KSS93_09570; ribonucleoside-diphosphate reductase beta chain: KSS93_09565.
8. dUDP <=> dUTP. ATP + dUDP <=> ADP + dUTP (R02331, EC 2.7.4.6). Catalysed by nucleoside-diphosphate kinase: ndk.

Pyrimidine deoxyribonucleotide biosynthesis, UDP => dTTP (module M00938, complete in this genome)
1. UDP <=> dUDP. Reaction R02018 (KSS93_09570, KSS93_09565), as in step 7 of module M00053.
2. dUDP <=> dUTP. Reaction R02331 (ndk), as in step 8 of module M00053.
3. dUTP => dUMP. dUTP + H2O <=> dUMP + Diphosphate (R02100, EC 3.6.1.23). Catalysed by dUTP diphosphatase: dut (KSS93_02565).
4. dUMP => dTMP. dUMP + 5,10-Methylenetetrahydrofolate <=> Dihydrofolate + dTMP (R02101, EC 2.1.1.45). Catalysed by thymidylate synthase: KSS93_00685.
5. dTMP => dTDP. ATP + dTMP <=> ADP + dTDP (R02094, EC 2.7.4.9). Catalysed by dTMP kinase: tmk (KSS93_11170).
6. dTDP <=> dTTP. ATP + dTDP <=> ADP + dTTP (R02093, EC 2.7.4.6). Catalysed by nucleoside-diphosphate kinase: ndk.

Guanine ribonucleotide biosynthesis, IMP => GDP,GTP (module M00050, complete in this genome)
1. IMP => Xanthosine 5'-phosphate. IMP + NAD+ + H2O <=> Xanthosine 5'-phosphate + NADH + H+ (R01130, EC 1.1.1.205). Catalysed by IMP dehydrogenase: guaB (KSS93_24085).
2. Xanthosine 5'-phosphate => GMP. ATP + Xanthosine 5'-phosphate + Ammonia <=> AMP + Diphosphate + GMP (R01230, EC 6.3.5.2). Catalysed by GMP synthase (glutamine-hydrolysing): guaA (KSS93_24080). Alternatively: ATP + Xanthosine 5'-phosphate + L-Glutamine + H2O <=> AMP + Diphosphate + GMP + L-Glutamate (R01231, EC 6.3.5.2). Catalysed by GMP synthase (glutamine-hydrolysing): guaA.
3. GMP <=> GDP. ATP + GMP <=> ADP + GDP (R00332, EC 2.7.4.8). Catalysed by guanylate kinase: gmk (KSS93_02510).
4. GDP <=> GTP. ATP + GDP <=> ADP + GTP (R00330, EC 2.7.4.6). Catalysed by nucleoside-diphosphate kinase: ndk.

Pyrimidine ribonucleotide biosynthesis, UMP => UDP/UTP,CDP/CTP (module M00052, complete in this genome)
1. UMP <=> UDP. ATP + UMP <=> ADP + UDP (R00158, EC 2.7.4.22). Catalysed by uridylate kinase: pyrH (KSS93_23495).
2. UDP <=> UTP. ATP + UDP <=> ADP + UTP (R00156, EC 2.7.4.6). Catalysed by nucleoside-diphosphate kinase: ndk.
3. UTP => CTP. ATP + UTP + Ammonia <=> ADP + Orthophosphate + CTP (R00571, EC 6.3.4.2). Catalysed by CTP synthase: KSS93_23415. Alternatively: ATP + UTP + L-Glutamine + H2O <=> ADP + Orthophosphate + CTP + L-Glutamate (R00573, EC 6.3.4.2). Catalysed by CTP synthase: KSS93_23415.
4. CTP <=> CDP. ATP + CDP <=> ADP + CTP (R00570, EC 2.7.4.6). Catalysed by nucleoside-diphosphate kinase: ndk.

Adenine ribonucleotide degradation, AMP => Urate (module M00958, complete in this genome)
1. AMP => IMP. Reaction R00181. No gene is listed for this step.
2. IMP => Inosine. IMP + H2O <=> Inosine + Orthophosphate (R01126, EC 3.1.3.5, 3.1.3.-). Catalysed by 5'-nucleotidase: KSS93_06635, KSS93_14845; 5'/3'-nucleotidase: surE (KSS93_23365); GMP/IMP 5'-nucleotidase: yrfG (KSS93_03410).
3. From the substrate of step 1: AMP => Adenosine. AMP + H2O <=> Adenosine + Orthophosphate (R00183, EC 3.1.3.5). Catalysed by 5'-nucleotidase: KSS93_06635, KSS93_14845; 5'/3'-nucleotidase: surE.
4. Adenosine => Inosine. Adenosine + H2O <=> Inosine + Ammonia (R01560, EC 3.5.4.4). Catalysed by purine-nucleoside/S-methyl-5'-thioadenosine phosphorylase / adenosine deaminase: pgeF (KSS93_07285).
5. Inosine <=> Hypoxanthine. Inosine + Orthophosphate <=> Hypoxanthine + alpha-D-Ribose 1-phosphate (R01863, EC 2.4.2.1). Catalysed by purine-nucleoside/S-methyl-5'-thioadenosine phosphorylase / adenosine deaminase: pgeF; purine/pyrimidine-nucleoside phosphorylase: KSS93_21040.
6. Hypoxanthine => Xanthine. Hypoxanthine + NAD+ + H2O <=> Xanthine + NADH + H+ (R01768, EC 1.17.1.4). Catalysed by xanthine dehydrogenase small subunit: xdhA (KSS93_21295); xanthine dehydrogenase large subunit: xdhB (KSS93_21300).
7. Xanthine => Urate. Xanthine + NAD+ + H2O <=> Urate + NADH + H+ (R02103, EC 1.17.1.4). Catalysed by xanthine dehydrogenase small subunit: xdhA; xanthine dehydrogenase large subunit: xdhB.

Adenine ribonucleotide biosynthesis, IMP => ADP,ATP (module M00049, complete in this genome)
1. IMP => N6-(1,2-Dicarboxyethyl)-AMP. GTP + IMP + L-Aspartate <=> GDP + Orthophosphate + N6-(1,2-Dicarboxyethyl)-AMP (R01135, EC 6.3.4.4). Catalysed by adenylosuccinate synthase: KSS93_04660.
2. N6-(1,2-Dicarboxyethyl)-AMP => AMP. N6-(1,2-Dicarboxyethyl)-AMP <=> Fumarate + AMP (R01083, EC 4.3.2.2). Catalysed by adenylosuccinate lyase: purB (KSS93_13425).
3. AMP <=> ADP. ATP + AMP <=> 2 ADP (R00127, EC 2.7.4.3). Catalysed by adenylate kinase: adk (KSS93_23735).
4. ADP <=> ATP. ATP + NDP <=> ADP + Nucleoside triphosphate (R00331, EC 2.7.4.6). Catalysed by nucleoside-diphosphate kinase: ndk.

Guanine ribonucleotide degradation, GMP => Urate (module M00959, complete in this genome)
1. GMP => Guanosine. GMP + H2O <=> Guanosine + Orthophosphate (R01227, EC 3.1.3.5, 3.1.3.-). Catalysed by 5'-nucleotidase: KSS93_06635, KSS93_14845; 5'/3'-nucleotidase: surE; GMP/IMP 5'-nucleotidase: yrfG.
2. Guanosine <=> Guanine. Guanosine + Orthophosphate <=> Guanine + alpha-D-Ribose 1-phosphate (R02147, EC 2.4.2.1). Catalysed by purine-nucleoside/S-methyl-5'-thioadenosine phosphorylase / adenosine deaminase: pgeF; purine/pyrimidine-nucleoside phosphorylase: KSS93_21040.
3. Guanine => Xanthine. Guanine + H2O <=> Xanthine + Ammonia (R01676, EC 3.5.4.3). Catalysed by guanine deaminase: KSS93_16095, guaD (KSS93_21310).
4. Xanthine => Urate. Reaction R02103 (xdhA, xdhB), as in step 7 of module M00958.

Further reactions
  AMP => Adenine. AMP + H2O <=> Adenine + D-Ribose 5-phosphate (R00182, EC 3.2.2.4). Catalysed by AMP nucleosidase: amn (KSS93_06450); pyrimidine/purine-5'-nucleotide nucleosidase: ppnN (KSS93_14040).
  Adenine <=> AMP. AMP + Diphosphate <=> Adenine + 5-Phospho-alpha-D-ribose 1-diphosphate (R00190, EC 2.4.2.7). Catalysed by adenine phosphoribosyltransferase: KSS93_21145.
  Adenine => Hypoxanthine. Adenine + H2O <=> Hypoxanthine + Ammonia (R01244, EC 3.5.4.2). Catalysed by adenine deaminase: KSS93_26205.
  Hypoxanthine => IMP. IMP + Diphosphate <=> Hypoxanthine + 5-Phospho-alpha-D-ribose 1-diphosphate (R01132, EC 2.4.2.8). Catalysed by hypoxanthine phosphoribosyltransferase: KSS93_25475.
  dGTP => Deoxyguanosine. dGTP + H2O <=> Deoxyguanosine + Triphosphate (R01856, EC 3.1.5.1). Catalysed by dGTPase: KSS93_11695.
  dGMP => Deoxyguanosine. dGMP + H2O <=> Deoxyguanosine + Orthophosphate (R01968, EC 3.1.3.5). Catalysed by 5'-nucleotidase: KSS93_06635, KSS93_14845; 5'/3'-nucleotidase: surE.
  Guanine => GMP. GMP + Diphosphate <=> Guanine + 5-Phospho-alpha-D-ribose 1-diphosphate (R01229, EC 2.4.2.22, 2.4.2.8). Catalysed by hypoxanthine phosphoribosyltransferase: KSS93_25475; xanthine phosphoribosyltransferase: KSS93_02670.
  dGMP <=> dGDP. ATP + dGMP <=> ADP + dGDP (R02090, EC 2.7.4.8). Catalysed by guanylate kinase: gmk.
  CMP => Cytosine. CMP + H2O <=> Cytosine + D-Ribose 5-phosphate (R00510, EC 3.2.2.10). Catalysed by pyrimidine/purine-5'-nucleotide nucleosidase: ppnN.
  Cytosine => Uracil. Cytosine + H2O <=> Uracil + Ammonia (R00974, EC 3.5.4.1). Catalysed by cytosine/creatinine deaminase: KSS93_16965.
  Uracil => UMP. UMP + Diphosphate <=> Uracil + 5-Phospho-alpha-D-ribose 1-diphosphate (R00966, EC 2.4.2.9). Catalysed by uracil phosphoribosyltransferase: upp (KSS93_25480); pyrimidine operon attenuation protein / uracil phosphoribosyltransferase: pyrR (KSS93_04125).
  UMP => Uridine. UMP + H2O <=> Uridine + Orthophosphate (R00963, EC 3.1.3.5). Catalysed by 5'-nucleotidase: KSS93_06635, KSS93_14845; 5'/3'-nucleotidase: surE.
  UMP => Uracil. UMP + H2O <=> Uracil + D-Ribose 5-phosphate (R12955, EC 3.2.2.10). Catalysed by pyrimidine/purine-5'-nucleotide nucleosidase: ppnN.
  Uridine <=> Uracil. Uridine + Orthophosphate <=> Uracil + alpha-D-Ribose 1-phosphate (R01876, EC 2.4.2.2). Catalysed by purine/pyrimidine-nucleoside phosphorylase: KSS93_21040.
  CMP => Cytidine. CMP + H2O <=> Cytidine + Orthophosphate (R00511, EC 3.1.3.5). Catalysed by 5'-nucleotidase: KSS93_06635, KSS93_14845; 5'/3'-nucleotidase: surE.
  CMP <=> CDP. ATP + CMP <=> ADP + CDP (R00512, EC 2.7.4.25). Catalysed by CMP/dCMP kinase: cmk (KSS93_10365).
  Cytidine <=> Cytosine. Cytidine + Orthophosphate <=> Cytosine + alpha-D-Ribose 1-phosphate (R02296, EC 2.4.2.2). Catalysed by purine/pyrimidine-nucleoside phosphorylase: KSS93_21040.
  dUMP => dUDP. ATP + dUMP <=> ADP + dUDP (R02098, EC 2.7.4.9). Catalysed by dTMP kinase: tmk.
  dUMP => Deoxyuridine. dUMP + H2O <=> Deoxyuridine + Orthophosphate (R02102, EC 3.1.3.5). Catalysed by 5'-nucleotidase: KSS93_06635, KSS93_14845; 5'/3'-nucleotidase: surE.
  dCMP => Deoxycytidine. dCMP + H2O <=> Deoxycytidine + Orthophosphate (R01664, EC 3.1.3.5). Catalysed by 5'-nucleotidase: KSS93_06635, KSS93_14845; 5'/3'-nucleotidase: surE.
  dCMP <=> dCDP. ATP + dCMP <=> ADP + dCDP (R01665, EC 2.7.4.25). Catalysed by CMP/dCMP kinase: cmk.
  dCTP => dUTP. dCTP + H2O <=> dUTP + Ammonia (R02325, EC 3.5.4.13). Catalysed by dCTP deaminase: dcd (KSS93_09180).
  dTMP => Thymidine. dTMP + H2O <=> Thymidine + Orthophosphate (R01569, EC 3.1.3.5). Catalysed by 5'-nucleotidase: KSS93_06635, KSS93_14845; 5'/3'-nucleotidase: surE.
  dTMP => Thymine. dTMP + H2O <=> Thymine + 2-Deoxy-D-ribose 1-phosphate (R12956, EC 3.2.2.10). Catalysed by pyrimidine/purine-5'-nucleotide nucleosidase: ppnN.
  Thymidine <=> Thymine. Thymidine + Orthophosphate <=> Thymine + 2-Deoxy-D-ribose 1-phosphate (R01570, EC 2.4.2.2). Catalysed by purine/pyrimidine-nucleoside phosphorylase: KSS93_21040.
  dTTP => dTMP. dTTP + H2O <=> dTMP + Diphosphate (R11323, EC 3.6.1.9, 3.6.1.-). Catalysed by nucleoside triphosphate diphosphatase: mazG (KSS93_09715); nucleoside triphosphate pyrophosphatase: KSS93_24560.
  Adenosine <=> Adenine. Adenosine + Orthophosphate <=> Adenine + alpha-D-Ribose 1-phosphate (R01561, EC 2.4.2.1). Catalysed by purine-nucleoside/S-methyl-5'-thioadenosine phosphorylase / adenosine deaminase: pgeF; purine/pyrimidine-nucleoside phosphorylase: KSS93_21040.
  Xanthine => Xanthosine 5'-phosphate. Xanthosine 5'-phosphate + Diphosphate <=> Xanthine + 5-Phospho-alpha-D-ribose 1-diphosphate (R02142, EC 2.4.2.22, 2.4.2.8). Catalysed by hypoxanthine phosphoribosyltransferase: KSS93_25475; xanthine phosphoribosyltransferase: KSS93_02670.
  Xanthosine 5'-phosphate => Xanthosine. Xanthosine 5'-phosphate + H2O <=> Xanthosine + Orthophosphate (R02719, EC 3.1.3.5). Catalysed by 5'-nucleotidase: KSS93_06635, KSS93_14845; 5'/3'-nucleotidase: surE.
  Xanthosine <=> Xanthine. Xanthosine + Orthophosphate <=> Xanthine + alpha-D-Ribose 1-phosphate (R02297, EC 2.4.2.1). Catalysed by purine/pyrimidine-nucleoside phosphorylase: KSS93_21040.
  ATP => AMP. ATP + H2O <=> AMP + Diphosphate (R00087, EC 3.6.1.9). Catalysed by nucleoside triphosphate diphosphatase: mazG.
  GTP => GMP. GTP + H2O <=> GMP + Diphosphate (R00426, EC 3.6.1.9). Catalysed by nucleoside triphosphate diphosphatase: mazG.
  UTP => UMP. UTP + H2O <=> UMP + Diphosphate (R00662, EC 3.6.1.9, 3.6.1.-). Catalysed by nucleoside triphosphate diphosphatase: mazG; nucleoside triphosphate pyrophosphatase: KSS93_24560; UTP pyrophosphatase: KSS93_04315.
  CTP => CMP. CTP + H2O <=> CMP + Diphosphate (R00515, EC 3.6.1.9, 3.6.1.-). Catalysed by nucleoside triphosphate diphosphatase: mazG; nucleoside triphosphate pyrophosphatase: KSS93_24560.
  XTP => Xanthosine 5'-phosphate. XTP + H2O <=> Xanthosine 5'-phosphate + Diphosphate (R02720, EC 3.6.1.66). Catalysed by XTP/dITP diphosphohydrolase: rdgB (KSS93_03610).
  dIDP <=> dITP. ATP + dIDP <=> ADP + dITP (R03530, EC 2.7.4.6). Catalysed by nucleoside-diphosphate kinase: ndk.
  dITP => 2'-Deoxyinosine 5'-phosphate. dITP + H2O <=> 2'-Deoxyinosine 5'-phosphate + Diphosphate (R03531, EC 3.6.1.66). Catalysed by XTP/dITP diphosphohydrolase: rdgB.
  2'-Deoxyinosine 5'-phosphate => Deoxyinosine. 2'-Deoxyinosine 5'-phosphate + H2O <=> Deoxyinosine + Orthophosphate (R12958, EC 3.1.3.5). Catalysed by 5'-nucleotidase: KSS93_06635, KSS93_14845; 5'/3'-nucleotidase: surE.
  IDP <=> ITP. ATP + IDP <=> ADP + ITP (R00722, EC 2.7.4.6). Catalysed by nucleoside-diphosphate kinase: ndk.
  dAMP <=> dADP. ATP + dAMP <=> ADP + dADP (R01547, EC 2.7.4.3). Catalysed by adenylate kinase: adk.
  dAMP => Deoxyadenosine. dAMP + H2O <=> Deoxyadenosine + Orthophosphate (R02088, EC 3.1.3.5). Catalysed by 5'-nucleotidase: KSS93_06635, KSS93_14845; 5'/3'-nucleotidase: surE.

Modules complete in this genome
  Adenine ribonucleotide biosynthesis, IMP => ADP,ATP (M00049)
  Guanine ribonucleotide biosynthesis, IMP => GDP,GTP (M00050)
  Pyrimidine ribonucleotide biosynthesis, UMP => UDP/UTP,CDP/CTP (M00052)
  Deoxyribonucleotide biosynthesis, ADP/GDP/CDP/UDP => dATP/dGTP/dCTP/dUTP (M00053)
  Pyrimidine deoxyribonucleotide biosynthesis, UDP => dTTP (M00938)
  Guanine ribonucleotide degradation, GMP => Urate (M00959)
  Adenine ribonucleotide degradation, AMP => Urate (M00958)
